One subsystem of AGORA2 Blautia nov ERR1022302, a genome-scale metabolic model of Blautia nov ERR1022302, version 2.01: 3 reactions and 1 gene.

reaction | equation | compartment | EC | gene rule | PMID
Myo-Inositol 1-Phosphatase | Water + 1D-myo-inositol 1-phosphate(2-) -> myo-inositol + hydrogenphosphate | cytosol | 3.1.3.25 | ERR1022302.contigs.RAST.CDS.1568 | -
Myo-Inositol 3-Phosphatase | Water + 1D-myo-inositol 3-phosphate(2-) -> myo-inositol + hydrogenphosphate | cytosol | 3.1.3.25 | ERR1022302.contigs.RAST.CDS.1568 | -
Myo-Inositol 4-Phosphatase | Water + 1D-myo-inositol 4-phosphate(2-) -> myo-inositol + hydrogenphosphate | cytosol | 3.1.3.25 | ERR1022302.contigs.RAST.CDS.1568 | -

Subsystem: Inositol phosphate metabolism